Alanine and Aspartate Metabolism in an organism or community that the file does not name
Subsystem of AP022324 (sDiegoMart/coralme), a genome-scale metabolic model of an organism or community that the file does not name. It holds 9 reactions and 12 genes.
The model file names no subsystems; reactions are grouped by the subsystem or pathway that their identifiers have in BiGG, VMH, KEGG or MetaCyc, so a group may be only a fragment of its pathway.

reaction | equation | compartment | EC | gene rule | PMID
ALAR: Alanine racemase | L-Alanine <-> D-Alanine | cytosol | 5.1.1.1 | G_PA14_69990 | -
DAAD: D-Amino acid dehydrogenase | H2O + FAD + D-Alanine -> Ammonium + Pyruvate + FADH2 | cytosol | 1.4.99.1, 1.4.99.- | G_PA14_70040 | -
ALATA_L: L-alanine transaminase | 2-Oxoglutarate + L-Alanine <-> L-Glutamate + Pyruvate | cytosol | 2.6.1.2, 2.6.1.-, 2.6.1.66 | G_PA14_27500 or G_PA14_62400 | -
ASPTA: Aspartate transaminase | 2-Oxoglutarate + L-Aspartate <-> L-Glutamate + Oxaloacetate | cytosol | 2.6.1.1, 2.6.1.57, 2.6.1.84 | G_PA14_65770 or G_PA14_23500 or G_PA14_62480 | -
ASNNpp: L-asparaginase | H2O + L-Asparagine -> Ammonium + L-Aspartate | periplasm | 3.5.1.1, 3.5.1.38, 3.5.5.4 | G_PA14_46970 | -
ASNN: L-asparaginase | H2O + L-Asparagine -> Ammonium + L-Aspartate | cytosol | 3.5.1.1, 3.5.1.38, 3.5.5.4 | G_PA14_35440 | -
ASNS1: Asparagine synthase (glutamine-hydrolysing) | ATP + H2O + L-Aspartate + L-Glutamine -> L-Glutamate + H+ + AMP + Diphosphate + L-Asparagine | cytosol | 6.3.5.4 | G_PA14_19370 | -
ASPO1: L-aspartate oxidase | H2O + O2 + L-Aspartate -> Hydrogen peroxide + Ammonium + Oxaloacetate | cytosol | 1.4.3.16, 1.4.3.2 | G_PA14_54450 | -
ASPT: L-aspartase | L-Aspartate -> Ammonium + Fumarate | cytosol | 4.3.1.1 | G_PA14_71650 | -

Genes: G_PA14_69990, G_PA14_27500, G_PA14_62400, G_PA14_35440, G_PA14_19370, G_PA14_54450, G_PA14_71650, G_PA14_65770, G_PA14_23500, G_PA14_62480, G_PA14_70040, G_PA14_46970